SRR9205555.asm1 (Gibbons-Lab/2021_microbiome_course_data): Transport, Inner Membrane (part 2 of 2)
Organism: an organism or community that the file does not name
223 reactions and 85 genes.
The model file names no subsystems; reactions are grouped by the subsystem or pathway that their identifiers have in BiGG, VMH, KEGG or MetaCyc, so a group may be only a fragment of its pathway.

- Nitrogen [periplasm] ⇌ Nitrogen [cytosol]. Nitrogen exchange, diffusion (periplasm), no gene assigned. MetaNetX MNXR101799.
- H+ [periplasm] + Ammonium [cytosol] → H+ [cytosol] + Ammonium [periplasm]. Ammonia transport out via proton antiport, encoded by k141_502_88.
- ATP [cytosol] + H2O [cytosol] + Nitrate [periplasm] → ADP [cytosol] + H+ [cytosol] + Nitrate [cytosol] + Phosphate [cytosol]. Nitrate transport via ABC system (periplasm) (EC 3.6.3.26), encoded by k141_178_59 or k141_352_19 or k141_536_22. Rhea 13181, 13182; MetaNetX MNXR101991.
- H+ [periplasm] + Nitrate [periplasm] → H+ [cytosol] + Nitrate [cytosol]. Nitrate transport in via proton symport (periplasm), encoded by k141_77_181. MetaNetX MNXR101993.
- ATP [cytosol] + H2O [cytosol] + 1,2-didodecanoyl-sn-glycerol 3-phosphate [cytosol] → ADP [cytosol] + H+ [cytosol] + 1,2-didodecanoyl-sn-glycerol 3-phosphate [periplasm] + Phosphate [cytosol]. Phosphatidate transport via ABC system (n-C12:0, periplasm), encoded by k141_413_45. MetaNetX MNXR102304.
- ATP [cytosol] + H2O [cytosol] + 1,2-ditetradecanoyl-sn-glycerol 3-phosphate [cytosol] → ADP [cytosol] + H+ [cytosol] + 1,2-ditetradecanoyl-sn-glycerol 3-phosphate [periplasm] + Phosphate [cytosol]. Phosphatidate transport via ABC system (n-C14:0, periplasm), encoded by k141_413_45. MetaNetX MNXR102305.
- ATP [cytosol] + H2O [cytosol] + 1,2-ditetradec-7-enoyl-sn-glycerol 3-phosphate [cytosol] → ADP [cytosol] + H+ [cytosol] + 1,2-ditetradec-7-enoyl-sn-glycerol 3-phosphate [periplasm] + Phosphate [cytosol]. Phosphatidate transport via ABC system (n-C14:1, periplasm), encoded by k141_413_45. MetaNetX MNXR102306.
- ATP [cytosol] + H2O [cytosol] + 1,2-dihexadecanoyl-sn-glycerol 3-phosphate [cytosol] → ADP [cytosol] + H+ [cytosol] + 1,2-dihexadecanoyl-sn-glycerol 3-phosphate [periplasm] + Phosphate [cytosol]. Phosphatidate transport via ABC system (n-C16:0, periplasm), encoded by k141_413_45. MetaNetX MNXR102307.
- ATP [cytosol] + H2O [cytosol] + 1,2-dihexadec-9-enoyl-sn-glycerol 3-phosphate [cytosol] → ADP [cytosol] + H+ [cytosol] + 1,2-dihexadec-9-enoyl-sn-glycerol 3-phosphate [periplasm] + Phosphate [cytosol]. Phosphatidate transport via ABC system (n-C16:1, periplasm), encoded by k141_413_45. MetaNetX MNXR102308.
- ATP [cytosol] + H2O [cytosol] + 1,2-dioctadecanoyl-sn-glycerol 3-phosphate [cytosol] → ADP [cytosol] + H+ [cytosol] + 1,2-dioctadecanoyl-sn-glycerol 3-phosphate [periplasm] + Phosphate [cytosol]. Phosphatidate transport via ABC system (n-C18:0, periplasm), encoded by k141_413_45. MetaNetX MNXR102309.
- ATP [cytosol] + H2O [cytosol] + 1,2-dioctadec-11-enoyl-sn-glycerol 3-phosphate [cytosol] → ADP [cytosol] + H+ [cytosol] + 1,2-dioctadec-11-enoyl-sn-glycerol 3-phosphate [periplasm] + Phosphate [cytosol]. Phosphatidate transport via ABC system (n-C18:1, periplasm), encoded by k141_413_45. MetaNetX MNXR102310.
- ATP [cytosol] + H2O [cytosol] + Phosphatidylethanolamine (didodecanoyl, n-C12:0) [cytosol] → ADP [cytosol] + H+ [cytosol] + Phosphatidylethanolamine (didodecanoyl, n-C12:0) [periplasm] + Phosphate [cytosol]. Phosphatidylethanolamine transport via ABC system (n-C12:0, periplasm), encoded by k141_413_45. MetaNetX MNXR102441.
- ATP [cytosol] + H2O [cytosol] + Phosphatidylethanolamine (ditetradecanoyl, n-C14:0) [cytosol] → ADP [cytosol] + H+ [cytosol] + Phosphatidylethanolamine (ditetradecanoyl, n-C14:0) [periplasm] + Phosphate [cytosol]. Phosphatidylethanolamine transport via ABC system (n-C14:0, periplasm), encoded by k141_413_45. MetaNetX MNXR102442.
- ATP [cytosol] + H2O [cytosol] + Phosphatidylethanolamine (ditetradec-7-enoyl, n-C14:1) [cytosol] → ADP [cytosol] + H+ [cytosol] + Phosphatidylethanolamine (ditetradec-7-enoyl, n-C14:1) [periplasm] + Phosphate [cytosol]. Phosphatidylethanolamine transport via ABC system (n-C14:1, periplasm), encoded by k141_413_45. MetaNetX MNXR102443.
- ATP [cytosol] + H2O [cytosol] + Phosphatidylethanolamine (dihexadec-9enoyl, n-C16:1) [cytosol] → ADP [cytosol] + H+ [cytosol] + Phosphatidylethanolamine (dihexadec-9enoyl, n-C16:1) [periplasm] + Phosphate [cytosol]. Phosphatidylethanolamine transport via ABC system (n-C16:1, periplasm), encoded by k141_413_45. MetaNetX MNXR102445.
- ATP [cytosol] + H2O [cytosol] + Phosphatidylethanolamine (dioctadecanoyl, n-C18:0) [cytosol] → ADP [cytosol] + H+ [cytosol] + Phosphatidylethanolamine (dioctadecanoyl, n-C18:0) [periplasm] + Phosphate [cytosol]. Phosphatidylethanolamine transport via ABC system (n-C18:0, periplasm), encoded by k141_413_45. MetaNetX MNXR102450.
- ATP [cytosol] + H2O [cytosol] + Phosphatidylethanolamine (dioctadec-11-enoyl, n-C18:1) [cytosol] → ADP [cytosol] + H+ [cytosol] + Phosphatidylethanolamine (dioctadec-11-enoyl, n-C18:1) [periplasm] + Phosphate [cytosol]. Phosphatidylethanolamine transport via ABC system (n-C18:1, periplasm), encoded by k141_413_45. MetaNetX MNXR102459.
- ATP [cytosol] + H2O [cytosol] + Phosphatidylglycerol (didodecanoyl, n-C12:0) [cytosol] → ADP [cytosol] + H+ [cytosol] + Phosphatidylglycerol (didodecanoyl, n-C12:0) [periplasm] + Phosphate [cytosol]. Phosphatidylglycerol transport via ABC system (n-C12:0, periplasm), encoded by k141_413_45. MetaNetX MNXR102516.
- ATP [cytosol] + H2O [cytosol] + Phosphatidylglycerol (ditetradecanoyl, n-C14:0) [cytosol] → ADP [cytosol] + H+ [cytosol] + Phosphatidylglycerol (ditetradecanoyl, n-C14:0) [periplasm] + Phosphate [cytosol]. Phosphatidylglycerol transport via ABC system (n-C14:0, periplasm), encoded by k141_413_45. MetaNetX MNXR102517.
- ATP [cytosol] + H2O [cytosol] + Phosphatidylglycerol (ditetradec-7-enoyl, n-C14:1) [cytosol] → ADP [cytosol] + H+ [cytosol] + Phosphatidylglycerol (ditetradec-7-enoyl, n-C14:1) [periplasm] + Phosphate [cytosol]. Phosphatidylglycerol transport via ABC system (n-C14:1, periplasm), encoded by k141_413_45. MetaNetX MNXR102518.
- ATP [cytosol] + H2O [cytosol] + Phosphatidylglycerol (dihexadecanoyl, n-C16:0) [cytosol] → ADP [cytosol] + H+ [cytosol] + Phosphatidylglycerol (dihexadecanoyl, n-C16:0) [periplasm] + Phosphate [cytosol]. Phosphatidylglycerol transport via ABC system (n-C16:0, periplasm), encoded by k141_413_45. MetaNetX MNXR102519.
- ATP [cytosol] + H2O [cytosol] + Phosphatidylglycerol (dihexadec-9-enoyl, n-C16:1) [cytosol] → ADP [cytosol] + H+ [cytosol] + Phosphatidylglycerol (dihexadec-9-enoyl, n-C16:1) [periplasm] + Phosphate [cytosol]. Phosphatidylglycerol transport via ABC system (n-C16:1, periplasm), encoded by k141_413_45. MetaNetX MNXR102520.
- ATP [cytosol] + H2O [cytosol] + Phosphatidylglycerol (dioctadecanoyl, n-C18:0) [cytosol] → ADP [cytosol] + H+ [cytosol] + Phosphatidylglycerol (dioctadecanoyl, n-C18:0) [periplasm] + Phosphate [cytosol]. Phosphatidylglycerol transport via ABC system (n-C18:0, periplasm), encoded by k141_413_45. MetaNetX MNXR102521.
- ATP [cytosol] + H2O [cytosol] + Phosphatidylglycerol (dioctadec-11-enoyl, n-C18:1) [cytosol] → ADP [cytosol] + H+ [cytosol] + Phosphatidylglycerol (dioctadec-11-enoyl, n-C18:1) [periplasm] + Phosphate [cytosol]. Phosphatidylglycerol transport via ABC system (n-C18:1, periplasm), encoded by k141_413_45. MetaNetX MNXR102524.
- ATP [cytosol] + H2O [cytosol] + Phosphatidylglycerophosphate (didodecanoyl, n-C12:0) [cytosol] → ADP [cytosol] + H+ [cytosol] + Phosphatidylglycerophosphate (didodecanoyl, n-C12:0) [periplasm] + Phosphate [cytosol]. Phosphatidylglycerophosphate transport via ABC system (n-C12:0, periplasm), encoded by k141_413_45. MetaNetX MNXR102550.
- ATP [cytosol] + H2O [cytosol] + Phosphatidylglycerophosphate (ditetradecanoyl, n-C14:0) [cytosol] → ADP [cytosol] + H+ [cytosol] + Phosphatidylglycerophosphate (ditetradecanoyl, n-C14:0) [periplasm] + Phosphate [cytosol]. Phosphatidylglycerophosphate transport via ABC system (n-C14:0, periplasm), encoded by k141_413_45. MetaNetX MNXR102551.
- ATP [cytosol] + H2O [cytosol] + Phosphatidylglycerophosphate (ditetradec-7-enoyl, n-C14:1) [cytosol] → ADP [cytosol] + H+ [cytosol] + Phosphatidylglycerophosphate (ditetradec-7-enoyl, n-C14:1) [periplasm] + Phosphate [cytosol]. Phosphatidylglycerophosphate transport via ABC system (n-C14:1, periplasm), encoded by k141_413_45. MetaNetX MNXR102552.
- ATP [cytosol] + H2O [cytosol] + Phosphatidylglycerophosphate (dihexadecanoyl, n-C16:0) [cytosol] → ADP [cytosol] + H+ [cytosol] + Phosphatidylglycerophosphate (dihexadecanoyl, n-C16:0) [periplasm] + Phosphate [cytosol]. Phosphatidylglycerophosphate transport via ABC system (n-C16:0, periplasm), encoded by k141_413_45. MetaNetX MNXR102553.
- ATP [cytosol] + H2O [cytosol] + Phosphatidylglycerophosphate (dihexadec-9-enoyl, n-C16:1) [cytosol] → ADP [cytosol] + H+ [cytosol] + Phosphatidylglycerophosphate (dihexadec-9-enoyl, n-C16:1) [periplasm] + Phosphate [cytosol]. Phosphatidylglycerophosphate transport via ABC system (n-C16:1, periplasm), encoded by k141_413_45. MetaNetX MNXR102554.
- ATP [cytosol] + H2O [cytosol] + Phosphatidylglycerophosphate (dioctadecanoyl, n-C18:0) [cytosol] → ADP [cytosol] + H+ [cytosol] + Phosphatidylglycerophosphate (dioctadecanoyl, n-C18:0) [periplasm] + Phosphate [cytosol]. Phosphatidylglycerophosphate transport via ABC system (n-C18:0, periplasm), encoded by k141_413_45. MetaNetX MNXR102555.
- ATP [cytosol] + H2O [cytosol] + Phosphatidylglycerophosphate (dioctadec-11-enoyl, n-C18:1) [cytosol] → ADP [cytosol] + H+ [cytosol] + Phosphatidylglycerophosphate (dioctadec-11-enoyl, n-C18:1) [periplasm] + Phosphate [cytosol]. Phosphatidylglycerophosphate transport via ABC system (n-C18:1, periplasm), encoded by k141_413_45. MetaNetX MNXR102558.
- 3 Sodium [periplasm] + Phosphate [periplasm] → 3 Sodium [cytosol] + Phosphate [cytosol]. Phosphate transport in via three Na+ symporter (periplasm), encoded by k141_494_87. MetaNetX MNXR102874.
- H2O [cytosol] + Diphosphate [cytosol] → H+ [periplasm] + 2 Phosphate [cytosol]. Inorganic diphosphatase (one proton translocation) (periplasm) (EC 3.6.1.1), encoded by k141_413_75. Rhea 24576, 24577; KEGG R00004; MetaNetX MNXR100808.
- ATP [cytosol] + H2O [cytosol] + L-Prolinylglycine [periplasm] → ADP [cytosol] + H+ [cytosol] + Phosphate [cytosol] + L-Prolinylglycine [cytosol]. L-Prolinylglycine (Pro-Gly) transport via ABC system (periplasm), encoded by k141_536_22. MetaNetX MNXR103190.
- ATP [cytosol] + H2O [cytosol] + L-Proline [periplasm] → ADP [cytosol] + H+ [cytosol] + Phosphate [cytosol] + L-Proline [cytosol]. L-proline transport via ABC system (periplasm), encoded by k141_279_13 or k141_28_136 or k141_494_61 or (k141_279_13 and k141_279_14). Rhea 29815, 29816; MetaNetX MNXR103210.
- ATP [cytosol] + H2O [cytosol] + Putrescine [periplasm] → ADP [cytosol] + H+ [cytosol] + Phosphate [cytosol] + Putrescine [cytosol]. Putrescine transport via ABC system (periplasm) (EC 3.6.3.31), encoded by k141_378_11 or k141_378_13 or (k141_178_59 and k141_378_13) or (k141_378_11 and k141_378_12) or (k141_378_11 and k141_378_13) or (k141_178_59 and k141_378_12 and k141_378_13) or (k141_378_11 and k141_378_12 and k141_378_13) or (k141_378_12 and k141_378_13 and k141_413_69). Rhea 29995, 29996; MetaNetX MNXR103338.
- P-methyltoluene [periplasm] → P-methyltoluene [cytosol]. P methyltoluene passive diffusion, no gene assigned. MetaNetX MNXR103388.
- 3 hydroxyheptanoic acid [periplasm] ⇌ 3 hydroxyheptanoic acid [cytosol]. R 3 Hydroxy acid transport diffusion C70   periplasm, no gene assigned.
- 3 Hydroxy 10 phenyldecanoic acid [periplasm] ⇌ 3 Hydroxy 10 phenyldecanoic acid [cytosol]. R 3 Hydroxyphenyl acid transport diffusion C100   periplasm, no gene assigned.
- 3 Hydroxy 5 phenylpentanoic acic [periplasm] ⇌ 3 Hydroxy 5 phenylpentanoic acic [cytosol]. R 3 Hydroxyphenyl acid transport diffusion C50   periplasm, no gene assigned.
- 3 Hydroxy 6 phenylhexanoic acid [periplasm] ⇌ 3 Hydroxy 6 phenylhexanoic acid [cytosol]. R 3 Hydroxyphenyl acid transport diffusion C60   periplasm, no gene assigned.
- 3 Hydroxy 7 phenylheptanoic acid [periplasm] ⇌ 3 Hydroxy 7 phenylheptanoic acid [cytosol]. R 3 Hydroxyphenyl acid transport diffusion C70   periplasm, no gene assigned.
- 3 Hydroxy 8 phenyloctanoic acid [periplasm] ⇌ 3 Hydroxy 8 phenyloctanoic acid [cytosol]. R 3 Hydroxyphenyl acid transport diffusion C80   periplasm, no gene assigned.
- 3 Hydroxy 9 phenylnonanoic acid [periplasm] ⇌ 3 Hydroxy 9 phenylnonanoic acid [cytosol]. R 3 Hydroxyphenyl acid transport diffusion C90   periplasm, no gene assigned.
- ATP [cytosol] + H2O [cytosol] + D-Ribose [periplasm] → ADP [cytosol] + H+ [cytosol] + Phosphate [cytosol] + D-Ribose [cytosol]. D-ribose transport via ABC system (periplasm) (EC 3.6.3.17), encoded by k141_284_66 or k141_93_93. Rhea 29903, 29904; MetaNetX MNXR104034.
- H+ [periplasm] + L-Rhamnose [periplasm] → H+ [cytosol] + L-Rhamnose [cytosol]. L-rhamnose transport via proton symport (periplasm), encoded by k141_413_418. Rhea 29947, 29948; MetaNetX MNXR104041.
- ATP [cytosol] + H2O [cytosol] + Salmochelin-S4 [cytosol] → ADP [cytosol] + H+ [cytosol] + Phosphate [cytosol] + Salmochelin-S4 [periplasm]. Salmochelin S4 transport via ABC system periplasm, encoded by k141_413_45. MetaNetX MNXR104260.
- ATP [cytosol] + H2O [cytosol] + Sulfite [periplasm] → ADP [cytosol] + H+ [cytosol] + Phosphate [cytosol] + Sulfite [cytosol]. Sulfite transport via ABC system (periplasm), encoded by k141_178_59 or k141_329_74. MetaNetX MNXR104458.
- Sodium [periplasm] + Sulfate [periplasm] → Sodium [cytosol] + Sulfate [cytosol]. Sulfate transport via sodium symport, encoded by k141_284_131.
- Phosphoenolpyruvate [cytosol] + Sucrose [periplasm] → Pyruvate [cytosol] + Sucrose 6-phosphate [cytosol]. Sucrose transport via PEP:Pyr  (periplasm), encoded by k141_593_28. MetaNetX MNXR104643.
- 3 H+ [periplasm] + D-tartrate [periplasm] → 3 H+ [cytosol] + D-tartrate [cytosol]. D-tartrate transport via proton symport (3 H) (periplasm), encoded by k141_480_161. MetaNetX MNXR104725.
- H+ [periplasm] + Thymidine [periplasm] → H+ [cytosol] + Thymidine [cytosol]. Thymidine transport in via proton symport (periplasm), encoded by k141_150_7. Rhea 29955, 29956; MetaNetX MNXR104818.
- ATP [cytosol] + H2O [cytosol] + L-Threonine [periplasm] → ADP [cytosol] + H+ [cytosol] + Phosphate [cytosol] + L-Threonine [cytosol]. L-threonine transport via ABC system (periplasm), encoded by k141_329_76 or (k141_284_66 and k141_329_76). MetaNetX MNXR104849.
- 2 4 6 Trinitrotoluene [periplasm] → 2 4 6 Trinitrotoluene [cytosol]. Trinitrotoluene transport via diffusion  periplasm to cytosol  irreversible, no gene assigned.
- Toluene [periplasm] → Toluene [cytosol]. Toluene transport via diffusion, no gene assigned. MetaNetX MNXR104917.
- Phosphoenolpyruvate [cytosol] + Trehalose [periplasm] → Pyruvate [cytosol] + Alpha,alpha'-Trehalose 6-phosphate [cytosol]. Trehalose transport via PEP:Pyr PTS (periplasm) (EC 2.7.1.69), encoded by k141_593_28. MetaNetX MNXR104931.
- H+ [periplasm] + Tetracycline [periplasm] → H+ [cytosol] + Tetracycline [cytosol]. Tetracycline transport, no gene assigned.
- H+ [periplasm] + Uracil [periplasm] → H+ [cytosol] + Uracil [cytosol]. Uracil transport in via proton symport (periplasm), encoded by k141_160_70 or k141_502_87. Rhea 29239, 29240; MetaNetX MNXR105148.
- Urea [periplasm] ⇌ Urea [cytosol]. Urea transport via facilitate diffusion (periplasm), encoded by k141_220_58. Rhea 32799, 32800; MetaNetX MNXR105156.
- H+ [periplasm] + Uridine [periplasm] → H+ [cytosol] + Uridine [cytosol]. Uridine transport in via proton symport (periplasm), encoded by k141_150_7. Rhea 29951, 29952; MetaNetX MNXR105166.
- ATP [cytosol] + H2O [cytosol] + L-Valine [periplasm] → ADP [cytosol] + H+ [cytosol] + Phosphate [cytosol] + L-Valine [cytosol]. L-valine transport via ABC system (periplasm), encoded by k141_329_76 or k141_494_61 or k141_618_82 or (k141_284_66 and k141_329_76) or (k141_28_136 and k141_329_76). Rhea 29803, 29804; MetaNetX MNXR105187.
- H+ [periplasm] + Xanthine [periplasm] → H+ [cytosol] + Xanthine [cytosol]. Xanthine transport in via proton symport (periplasm), encoded by k141_160_70 or k141_502_87. Rhea 29663, 29664; MetaNetX MNXR105227.
- H+ [periplasm] + Xanthosine [periplasm] → H+ [cytosol] + Xanthosine [cytosol]. Xanthosine transport via proton symport (periplasm), encoded by k141_150_7. Rhea 28939, 28940; MetaNetX MNXR105246.
- H+ [periplasm] + D-Xylose [periplasm] → H+ [cytosol] + D-Xylose [cytosol]. D-xylose transport in via proton symport (periplasm), encoded by k141_317_111 or k141_494_244 or k141_536_145. Rhea 28959, 28960; MetaNetX MNXR105271.
- 4-Hydroxybenzoate [cytosol] + H+ [periplasm] → 4-Hydroxybenzoate [periplasm] + H+ [cytosol]. 4-hydroxybenzoate transport out via antiporter, encoded by k141_480_121.
- 4-Hydroxybenzoate [periplasm] + H+ [periplasm] → 4-Hydroxybenzoate [cytosol] + H+ [cytosol]. UHBZ1t LPAREN pp RPAREN, no gene assigned. MetaNetX MNXR105109.
- ATP [cytosol] + H2O [cytosol] + (2R,4S)-2-methyl-2,3,3,4-tetrahydroxytetrahydrofuran [periplasm] → ADP [cytosol] + H+ [cytosol] + (2R,4S)-2-methyl-2,3,3,4-tetrahydroxytetrahydrofuran [cytosol] + Phosphate [cytosol]. Autoinducer-2 ABC transporter, encoded by k141_284_66.
- (2R,4S)-2-methyl-2,3,3,4-tetrahydroxytetrahydrofuran [cytosol] → (2R,4S)-2-methyl-2,3,3,4-tetrahydroxytetrahydrofuran [periplasm]. Quorum signal AI-2 exporter, no gene assigned.
- L-Arabinose [periplasm] + H+ [periplasm] → L-Arabinose [cytosol] + H+ [cytosol]. L-arabinose transport via proton symport (periplasm), encoded by k141_28_99 or k141_317_111. MetaNetX MNXR95936.
- L-Arabinose [cytosol] + H+ [periplasm] → L-Arabinose [periplasm] + H+ [cytosol]. L-arabinose transport via proton antiport (periplasm), encoded by k141_70_20. MetaNetX MNXR95937.
- Arsenate [periplasm] + H+ [periplasm] → Arsenate [cytosol] + H+ [cytosol]. Arsenate reversible transport via symport (periplasm), encoded by k141_327_46. MetaNetX MNXR96074.
- Arsenate [cytosol] + Sodium [periplasm] → Arsenate [periplasm] + Sodium [cytosol]. Arsenate transporter via sodium antiport (periplasm), no gene assigned. MetaNetX MNXR96075.
- 1,5-Diaminopentane [cytosol] + H+ [periplasm] + L-Lysine [periplasm] → 1,5-Diaminopentane [periplasm] + H+ [cytosol] + L-Lysine [cytosol]. Lysine/Cadaverine antiporter (periplasm), no gene assigned. MetaNetX MNXR96445.
- H+ [periplasm] + L-Lysine [cytosol] → H+ [cytosol] + L-Lysine [periplasm]. L-lysine transport out via proton antiport (cytoplasm to periplasm), encoded by k141_502_42. MetaNetX MNXR101267.
- Cadmium [cytosol] + H+ [periplasm] + Potassium [periplasm] → Cadmium [periplasm] + H+ [cytosol] + Potassium [cytosol]. Cadmium (Cd+2) transport out via proton antiport (periplasm), encoded by k141_77_76 or (k141_593_4 and k141_93_95). MetaNetX MNXR96498.
- Potassium [cytosol] + Ammonium [periplasm] → Potassium [periplasm] + Ammonium [cytosol]. Ammonium transport out via K+ antiport (periplasm), encoded by k141_284_124. MetaNetX MNXR101952.
- Co2+ [cytosol] + H+ [periplasm] + Potassium [periplasm] → Co2+ [periplasm] + H+ [cytosol] + Potassium [cytosol]. Cobalt transport out via proton antiporter (periplasm), encoded by k141_77_76 or (k141_593_4 and k141_93_95). MetaNetX MNXR96822.
- Fe2+ [cytosol] + H+ [periplasm] + Potassium [periplasm] → Fe2+ [periplasm] + H+ [cytosol] + Potassium [cytosol]. Iron(II) transport out via antiport (periplasm), encoded by k141_77_76 or (k141_593_4 and k141_93_95). MetaNetX MNXR99507.
- Fe2+ [periplasm] + GTP [cytosol] + H2O [cytosol] → Fe2+ [cytosol] + GDP [cytosol] + H+ [cytosol] + Phosphate [cytosol]. Iron (II) transport via ABC system (GTP) (periplasm), encoded by k141_618_148. MetaNetX MNXR99502.
- ATP [cytosol] + H2O [cytosol] + Potassium [periplasm] → ADP [cytosol] + H+ [periplasm] + Potassium [cytosol] + Phosphate [cytosol]. H+/K+ gastric/non-gastric P-ATPase and ABC ATPase (periplasm) (EC 3.6.3.10, 3.6.3.12), encoded by k141_397_15 and k141_397_16 and k141_397_17. Rhea 16777, 16778; MetaNetX MNXR100657.
- H+ [periplasm] + Potassium [periplasm] + Nickel [cytosol] → H+ [cytosol] + Potassium [cytosol] + Nickel [periplasm]. Nickel transport out via antiport (periplasm), encoded by k141_77_76 or (k141_593_4 and k141_93_95). MetaNetX MNXR101957.
- H+ [periplasm] + Potassium [periplasm] + Zinc [cytosol] → H+ [cytosol] + Potassium [cytosol] + Zinc [periplasm]. Zinc transport out via antiport (periplasm), encoded by k141_77_76 or (k141_593_4 and k141_93_95). MetaNetX MNXR105279.
- ATP [cytosol] + D-Carnitine [periplasm] + H2O [cytosol] → ADP [cytosol] + D-Carnitine [cytosol] + H+ [cytosol] + Phosphate [cytosol]. D-carnitine transport via ABC system (periplasm), encoded by k141_279_13 and k141_279_14. MetaNetX MNXR96902.
- D-Carnitine [cytosol] + L-Carnitine [periplasm] → D-Carnitine [periplasm] + L-Carnitine [cytosol]. L-carnitine/D-carnitine antiporter (periplasm), no gene assigned. MetaNetX MNXR96909.
- ATP [cytosol] + Chromate [periplasm] + H2O [cytosol] → ADP [cytosol] + Chromate [cytosol] + H+ [cytosol] + Phosphate [cytosol]. Chromate transport via ABC system (periplasm), encoded by k141_178_59 or k141_329_74. MetaNetX MNXR96912.
- Chromate [cytosol] + H+ [periplasm] → Chromate [periplasm] + H+ [cytosol]. Chromate transport out via proton antiport (cytoplasm to periplasm), encoded by k141_480_111 and k141_618_10. MetaNetX MNXR96913.
- ATP [cytosol] + L-Cysteine [cytosol] + H2O [cytosol] → ADP [cytosol] + L-Cysteine [periplasm] + H+ [cytosol] + Phosphate [cytosol]. L-cysteine export via ABC system (cytoplasm to periplasm) (EC 3.6.3.21), encoded by k141_284_163 or k141_343_19. Rhea 29783, 29784; MetaNetX MNXR97026.
- ATP [cytosol] + L-Cysteine [periplasm] + H2O [cytosol] → ADP [cytosol] + L-Cysteine [cytosol] + H+ [cytosol] + Phosphate [cytosol]. L-cysteine uptake via ABC system (periplasm) (EC 3.6.3.21), encoded by k141_413_69. Rhea 29783, 29784; MetaNetX MNXR97025.
- D Arabinose [periplasm] + H+ [periplasm] → D Arabinose [cytosol] + H+ [cytosol]. D-arabinose transport via proton symport (periplasm), encoded by k141_28_99 or k141_317_111. MetaNetX MNXR97148.
- D Arabinose [cytosol] + H+ [periplasm] → D Arabinose [periplasm] + H+ [cytosol]. D-arabinose transport via proton antiport (periplasm), encoded by k141_70_20. MetaNetX MNXR97149.
- ATP [cytosol] + Glycine betaine [periplasm] + H2O [cytosol] → ADP [cytosol] + Glycine betaine [cytosol] + H+ [cytosol] + Phosphate [cytosol]. Glycine betaine transport via ABC system (periplasm), encoded by k141_279_13 or (k141_279_13 and k141_279_14) or (k141_279_13 and k141_279_14 and k141_279_15). Rhea 32783, 32784; MetaNetX MNXR100314.
- Glycine betaine [cytosol] + H+ [periplasm] → Glycine betaine [periplasm] + H+ [cytosol]. Glycine betaine transport via proton antiport (periplasm), no gene assigned.
- Glycine [periplasm] + Sodium [periplasm] → Glycine [cytosol] + Sodium [cytosol]. Glycine transport in via sodium symport (periplasm), encoded by k141_160_67. MetaNetX MNXR100351.
- Glycine [cytosol] ⇌ Glycine [periplasm]. Glycine transport via facillitated diffusion, encoded by k141_220_58.
- Guanosine [periplasm] + H+ [periplasm] → Guanosine [cytosol] + H+ [cytosol]. Guanosine transport in via proton symport (periplasm), encoded by k141_150_7. MetaNetX MNXR100434.
- Guanosine [cytosol] + H+ [periplasm] → Guanosine [periplasm] + H+ [cytosol]. Guanosine transport out via proton antiport (periplasm), encoded by k141_465_89.
- H+ [periplasm] + Inosine [periplasm] → H+ [cytosol] + Inosine [cytosol]. Inosine transport in via proton symport (periplasm), encoded by k141_150_7. Rhea 29963, 29964; MetaNetX MNXR100850.
- H+ [periplasm] + Inosine [cytosol] → H+ [cytosol] + Inosine [periplasm]. Inosine transport out via proton antiport (perisplasm), encoded by k141_465_89.
- H+ [periplasm] + Melibiose [periplasm] → H+ [cytosol] + Melibiose [cytosol]. Melibiose transport in via symport (periplasm), encoded by k141_494_244. MetaNetX MNXR138587.
- H+ [periplasm] + Melibiose [cytosol] → H+ [cytosol] + Melibiose [periplasm]. Melibiose transport in via antiport (periplasm), encoded by k141_70_20. MetaNetX MNXR138588.
- Manganese [cytosol] → Manganese [periplasm]. Manganese transport in via permease (no H+), encoded by k141_327_113.
- H+ [periplasm] + Manganese [periplasm] → H+ [cytosol] + Manganese [cytosol]. Manganese (Mn+2) transport in via proton symport (periplasm), encoded by k141_593_44 or k141_70_164. Rhea 29007, 29008; MetaNetX MNXR101681.
- ATP [cytosol] + H2O [cytosol] + Protoheme [periplasm] → ADP [cytosol] + H+ [cytosol] + Protoheme [cytosol] + Phosphate [cytosol]. Protoheme transport via ABC system  periplasm to cytosol, encoded by k141_419_155 and k141_541_319.
- ATP [cytosol] + H2O [cytosol] + Protoheme [cytosol] → ADP [cytosol] + H+ [cytosol] + Protoheme [periplasm] + Phosphate [cytosol]. Protoheme transport via ABC system (periplasm) (EC 3.6.3.41), encoded by k141_618_82. Rhea 19261, 19262; MetaNetX MNXR102624.
- ATP [cytosol] + H2O [cytosol] + Spermidine [periplasm] → ADP [cytosol] + H+ [cytosol] + Phosphate [cytosol] + Spermidine [cytosol]. Spermidine transport via ABC system (periplasm) (EC 3.6.3.31), encoded by k141_378_11 or (k141_378_11 and k141_378_12) or (k141_378_11 and k141_378_12 and k141_378_13). Rhea 29999, 30000; MetaNetX MNXR104494.
- H+ [periplasm] + Spermidine [cytosol] → H+ [cytosol] + Spermidine [periplasm]. Spermidine transport out via proton antiport (periplasm), no gene assigned. Rhea 28735, 28736; MetaNetX MNXR104497.